Path2Models BMID000000141669: Pantothenate and CoA biosynthesis
Organism: Geobacillus thermoglucosidasius (strain C56-YS93)
23 reactions and 46 genes.
The model assigns no subsystems; reactions are grouped by the KEGG pathway of their KEGG reaction, so a group may be only a fragment of its pathway. Arrows are two-way because the pipeline did not curate directions.

1. pyruvate:pyruvate acetaldehydetransferase (decarboxylating), EC 2.2.1.6, 4.1.3.18
   H(+) + 2 pyruvate <-> CO(2) + 2-acetyllactate  (intracellular)
   Genes: Geoth_0979 or Geoth_0980 or Geoth_3495 or MetaCyc_GHH3_1016_MONOMER or MetaCyc_GHH3_1015_MONOMER or MetaCyc_GHH3_3568_MONOMER

2. 2,3-Dihydroxy-3-methylbutanoate:NADP+ oxidoreductase (isomerizing), EC 1.1.1.86
   H(+) + 2-acetyllactate + NADPH <-> NADP(+) + 2,3-dihydroxy-3-methylbutanoate  (intracellular)
   Genes: Geoth_0981 or MetaCyc_GHH3_1017_MONOMER

3. 2,3-Dihydroxy-3-methylbutanoate hydro-lyase, EC 4.2.1.9
   2,3-dihydroxy-3-methylbutanoate <-> H2O + 3-methyl-2-oxobutanoate  (intracellular)
   Genes: Geoth_1556 or MetaCyc_GHH3_1602_MONOMER

4. L-Valine:2-oxoglutarate aminotransferase, EC 2.6.1.42, 2.6.1.6
   3-methyl-2-oxobutanoate + L-glutamate <-> L-valine zwitterion + 2-oxoglutarate  (intracellular)
   Genes: Geoth_0978 or Geoth_1305 or MetaCyc_GHH3_1014_MONOMER

5. 5,10-Methylenetetrahydrofolate:3-methyl-2-oxobutanoate hydroxymethyltransferase, EC 2.1.2.11
   (6R)-5,10-methylenetetrahydrofolate + H2O + 3-methyl-2-oxobutanoate <-> (6S)-5,6,7,8-tetrahydrofolate + 2-dehydropantoate  (intracellular)
   Genes: Geoth_1492 or MetaCyc_GHH3_1529_MONOMER

6. (R)-Pantoate:NADP+ 2-oxidoreductase, EC 1.1.1.169
   H(+) + NADPH + 2-dehydropantoate <-> NADP(+) + (R)-pantoate  (intracellular)
   Genes: Geoth_2808 or Geoth_3217 or MetaCyc_GHH3_2856_MONOMER or MetaCyc_GHH3_3266_MONOMER

7. 5,6-Dihydrouracil:NADP+ oxidoreductase, EC 1.3.1.1, 1.3.1.2
   H(+) + uracil + NADPH <-> NADP(+) + 5,6-dihydrouracil  (intracellular)
   Genes: MetaCyc_GHH3_2464_MONOMER or MetaCyc_GHH3_2465_MONOMER or MetaCyc_GHH3_2566_MONOMER

8. 5,6-Dihydrouracil amidohydrolase, EC 3.5.2.2
   H2O + 5,6-dihydrouracil <-> H(+) + N-carbamoyl-beta-alaninate  (intracellular)
   Genes: Geoth_2517 or MetaCyc_GHH3_4076_MONOMER or MetaCyc_GHH3_4079_MONOMER or MetaCyc_GHH3_2400_MONOMER or MetaCyc_GHH3_2565_MONOMER

9. N-Carbamoyl-beta-alanine amidohydrolase, EC 3.5.1.6
   2 H(+) + H2O + N-carbamoyl-beta-alaninate <-> CO(2) + beta-alanine zwitterion + NH4(+)  (intracellular)
   Genes: MetaCyc_GHH3_2568_MONOMER

10. (R)-Pantoate:beta-alanine ligase (AMP-forming), EC 6.3.2.1
   H(+) + diphosphate(3-) + AMP + (R)-pantothenate <-> beta-alanine zwitterion + ATP + (R)-pantoate  (intracellular)
   Genes: Geoth_1493 or MetaCyc_GHH3_1530_MONOMER

11. L-aspartate 1-carboxy-lyase (beta-alanine-forming), EC 4.1.1.11, 4.1.1.15
   H(+) + L-aspartate(1-) <-> CO(2) + beta-alanine zwitterion  (intracellular)
   Genes: Geoth_1494 or MetaCyc_GHH3_1531_MONOMER

12. Pantothenate amidohydrolase, EC 3.5.1.22
   H2O + (R)-pantothenate <-> beta-alanine zwitterion + (R)-pantoate  (intracellular)
   Genes: Geoth_1493

13. N-[(R)-4'-Phosphopantothenoyl]-L-cysteine carboxy-lyase, EC 4.1.1.36
   H(+) + N-[(R)-4-phosphonatopantothenoyl]-L-cysteinate <-> CO(2) + D-pantetheine 4'-phosphate  (intracellular)
   Genes: Geoth_2751 or MetaCyc_GHH3_2799_MONOMER

14. ATP:pantothenate 4'-phosphotransferase, EC 2.7.1.33, 2.7.1.34
   H(+) + D-pantetheine 4'-phosphate + ADP <-> pantetheine + ATP  (intracellular)
   Genes: Geoth_0086

15. ATP:pantetheine-4'-phosphate adenylyltransferase, EC 2.7.7.3
   H(+) + ATP + D-pantetheine 4'-phosphate <-> diphosphate(3-) + 3'-dephospho-CoA(2-)  (intracellular)
   Genes: Geoth_2817 or MetaCyc_GHH3_2865_MONOMER

16. ATP:dephospho-CoA 3'-phosphotransferase, EC 2.7.1.24
   H(+) + CoA + ADP <-> ATP + 3'-dephospho-CoA(2-)  (intracellular)
   Genes: Geoth_0909 or MetaCyc_GHH3_944_MONOMER

17. Dephospho-CoA nucleotidohydrolase, EC 3.6.1.9
   H2O + 3'-dephospho-CoA(2-) <-> 2 H(+) + AMP + D-pantetheine 4'-phosphate  (intracellular)
   Genes: Geoth_2817

18. [Acyl-carrier-protein] 4'-pantetheine-phosphohydrolase, EC 3.1.4.14
   H2O + holo-[acyl-carrier protein] <-> apo-[acyl-carrier protein] + D-pantetheine 4'-phosphate  (intracellular)

19. CoA:apo-[acyl-carrier-protein] pantetheinephosphotransferase, EC 2.7.8.-, 2.7.8.7
   CoA + apo-[acyl-carrier protein] <-> adenosine 3',5'-bisphosphate + holo-[acyl-carrier protein]  (intracellular)
   Genes: Geoth_3620 or Geoth_3703 or Geoth_0195 or MetaCyc_GHH3_215_MONOMER or MetaCyc_GHH3_3693_MONOMER or MetaCyc_GHH3_3795_MONOMER

20. (R)-4'-Phosphopantothenate:L-cysteine ligase, EC 6.3.2.5
   H(+) + diphosphate(3-) + AMP + N-[(R)-4-phosphonatopantothenoyl]-L-cysteinate <-> ATP + (R)-4'-phosphopantothenate + L-cysteine zwitterion  (intracellular)
   Genes: Geoth_2751

21. (R)-4'-Phosphopantothenate:L-cysteine ligase, EC 6.3.2.5
   (R)-4'-phosphopantothenate + L-cysteine zwitterion + CTP(3-) <-> H(+) + diphosphate(3-) + CMP + N-[(R)-4-phosphonatopantothenoyl]-L-cysteinate  (intracellular)
   Genes: Geoth_2751 or MetaCyc_GHH3_2799_MONOMER

22. ATP:pantothenate 4'-phosphotransferase, EC 2.7.1.33
   H(+) + N-[(R)-4-phosphonatopantothenoyl]-L-cysteinate + ADP <-> ATP + N-[(R)-pantothenoyl]-L-cysteinate  (intracellular)
   Genes: Geoth_0086

23. ATP:pantothenate 4'-phosphotransferase, EC 2.7.1.33
   H(+) + (R)-4'-phosphopantothenate + ADP <-> ATP + (R)-pantothenate  (intracellular)
   Genes: Geoth_0086 or MetaCyc_GHH3_79_MONOMER

Genes: Geoth_2517, MetaCyc_GHH3_4076_MONOMER, MetaCyc_GHH3_4079_MONOMER, MetaCyc_GHH3_2400_MONOMER, MetaCyc_GHH3_2565_MONOMER, Geoth_0978, Geoth_1305, MetaCyc_GHH3_1014_MONOMER, Geoth_1556, MetaCyc_GHH3_1602_MONOMER, Geoth_0979, Geoth_0980, Geoth_3495, MetaCyc_GHH3_1016_MONOMER, MetaCyc_GHH3_1015_MONOMER, MetaCyc_GHH3_3568_MONOMER, Geoth_1493, MetaCyc_GHH3_1530_MONOMER, Geoth_1494, MetaCyc_GHH3_1531_MONOMER, Geoth_0909, MetaCyc_GHH3_944_MONOMER, Geoth_3620, Geoth_3703, Geoth_0195, MetaCyc_GHH3_215_MONOMER, MetaCyc_GHH3_3693_MONOMER, MetaCyc_GHH3_3795_MONOMER, Geoth_0086, Geoth_2751, MetaCyc_GHH3_2799_MONOMER, MetaCyc_GHH3_79_MONOMER, Geoth_2808, Geoth_3217, MetaCyc_GHH3_2856_MONOMER, MetaCyc_GHH3_3266_MONOMER, Geoth_1492, MetaCyc_GHH3_1529_MONOMER, Geoth_0981, MetaCyc_GHH3_1017_MONOMER, Geoth_2817, MetaCyc_GHH3_2865_MONOMER, MetaCyc_GHH3_2568_MONOMER, MetaCyc_GHH3_2464_MONOMER, MetaCyc_GHH3_2465_MONOMER, MetaCyc_GHH3_2566_MONOMER